One subsystem of blankName (saracardoso/Metabolic_Models), a genome-scale metabolic model of Homo sapiens: 32 reactions and 31 genes.

- 2 chitin-component + H2O => chitobiose in the extracellular. MAR03986, encoded by CHIT1 or CHIA. PMID 17267599. MetaNetX MNXR105461. Closed in the default model.
- chitobiose + H2O => 2 N-acetylglucosamine in the lysosome. MAR03988 (EC 3.2.1.52), encoded by HEXB or HEXD or HEXA. PMID 10481922, 2423070, 6219664, 758959. KEGG R00022; MetaNetX MNXR100746, MNXR95628.
- H+ + UDP-glucuronate => CO2 + UDP-xylose in the endoplasmic reticulum. MAR04124 (EC 4.1.1.35), encoded by UXS1. PMID 11877387. KEGG R01384; MetaNetX MNXR105068.
- ATP + glucosamine => ADP + glucosamine-6-phosphate + H+ in the cytosol. MAR04494 (EC 2.7.1.1), encoded by GCK or HKDC1 or HK1 or HK2 or HK3. PMID 16906315, 7061426, 7150652, 8717435. KEGG R01961; MetaNetX MNXR100613. Closed in the default model.
- glucosamine-6-phosphate + H2O => fructose-6-phosphate + H+ + NH3 in the cytosol. MAR04299 (EC 3.5.99.6), encoded by GNPDA1 or GNPDA2. PMID 10481053, 12965206, 14484386, 7577655. KEGG R00765; MetaNetX MNXR99905.
- fructose-6-phosphate + glutamine => glucosamine-6-phosphate + glutamate in the cytosol. MAR04300 (EC 2.6.1.16), encoded by GFPT2 or GFPT1. PMID 10806197, 1247594. KEGG R00768; MetaNetX MNXR100107, MNXR106675.
- acetyl-CoA + glucosamine-6-phosphate => CoA + H+ + N-acetylglucosamine-6-phosphate in the cytosol. MAR04628 (EC 2.3.1.4), encoded by GNPNAT1. PMID 10777580, 13428743, 2390284. Rhea 10293, 10292; KEGG R02058; MetaNetX MNXR95248.
- H2O + N-acetylglucosamine-6-phosphate => acetate + glucosamine-6-phosphate in the cytosol. MAR04629 (EC 3.5.1.25), encoded by AMDHD2 or CEMP1. KEGG R02059; MetaNetX MNXR95528.
- N-acetylglucosamine-6-phosphate => N-acetylglucosamine-1-phosphate in the cytosol. MAR04631 (EC 5.4.2.3), encoded by PGM3. PMID 11004509, 1149741. KEGG R02086; MetaNetX MNXR95250.
- H+ + N-acetylglucosamine-1-phosphate + UTP => PPi + UDP-N-acetylglucosamine in the cytosol. MAR04158 (EC 2.7.7.23), encoded by UAP1 or UAP1L1. PMID 6303311. KEGG R00415; MetaNetX MNXR105033.
- UDP-N-acetyl-D-galactosamine <=> UDP-N-acetylglucosamine in the cytosol. MAR04159 (EC 5.1.3.7), encoded by GALE. PMID 11841944, 2820646, 656081. KEGG R00418; MetaNetX MNXR105026, MNXR105027.
- H2O + UDP-N-acetylglucosamine => H+ + N-acetyl-D-mannosamine + UDP in the cytosol. MAR04526 (EC 5.1.3.14), encoded by GNE. PMID 10431835, 15748884, 3740419, 4337336, 5063602, 5417402, 9305887, 9305888. KEGG R00414; MetaNetX MNXR105025.
- N-acetyl-D-mannosamine <=> N-acetylglucosamine in the cytosol. MAR04527 (EC 5.1.3.8), encoded by RENBP. PMID 10502668, 11098137, 3977862, 3995085, 6303311, 9990133. KEGG R01207; MetaNetX MNXR95247.
- ATP + N-acetylglucosamine => ADP + H+ + N-acetylglucosamine-6-phosphate in the cytosol. MAR04524 (EC 2.7.1.59), encoded by NAGK. PMID 10824116, 9523722. KEGG R01201; MetaNetX MNXR95249.
- ATP + N-acetyl-D-mannosamine => ADP + H+ + N-acetylmannosamine-6-phosphate in the cytosol. MAR04528 (EC 2.7.1.60), encoded by GNE. PMID 10431835, 6303311. KEGG R02705; MetaNetX MNXR95805.
- H2O + N-acetylmannosamine-6-phosphate + PEP => N-acetylneuraminate-9-phosphate + Pi in the cytosol. MAR04529 (EC 2.5.1.56, 2.5.1.57), encoded by NANS. PMID 10749855, 11886839, 3977862, 6093772. KEGG R04435; MetaNetX MNXR108888, MNXR95288.
- H2O + N-acetylneuraminate-9-phosphate => N-acetylneuraminate + Pi in the cytosol. MAR04530 (EC 3.1.3.29), encoded by NANP. PMID 16237198, 6093772, 6651781. KEGG R01805; MetaNetX MNXR107181, MNXR95290.
- H+ + N-acetylneuraminate + NADH + O2 => H2O + NAD+ + neungc in the cytosol. MAR04531 (EC 1.14.18.2), no gene assigned. PMID 11522391, 12192086. KEGG R01803; MetaNetX MNXR105335, MNXR107180.
- CMP-neuNGc + PPi <=> CTP + neungc in the cytosol. MAR04532 (EC 2.7.7.43), encoded by CMAS. PMID 1577759, 422125, 4288894, 4803836, 9689047. KEGG R04215; MetaNetX MNXR105365, MNXR108739.
- CTP + N-acetylneuraminate => CMP-N-acetylneuraminate + PPi in the cytosol. MAR08377 (EC 2.7.7.43), encoded by CMAS. KEGG R01117; MetaNetX MNXR95295.
- N-acetyl-D-mannosamine + pyruvate <=> N-acetylneuraminate in the cytosol. MAR08373, encoded by NPL. Rhea 23299, 23296; KEGG R01811; MetaNetX MNXR95296.
- H2O + UDP-N-acetylglucosamine => H+ + N-acetyl-D-mannosamine + UDP in the endoplasmic reticulum. MAR04525 (EC 5.1.3.14), encoded by GNE. PMID 10431835, 15748884, 3740419, 4337336, 5063602, 5417402, 9305887, 9305888. KEGG R00414; MetaNetX MNXR105025.
- CMP-neuNGc + H2O + NAD+ => CMP-N-acetylneuraminate + H+ + NADH + O2 in the cytosol. MAR04533 (EC 1.14.18.2), no gene assigned. PMID 11211935, 2249689, 8112313. KEGG R01115; MetaNetX MNXR105317, MNXR106831. Closed in the default model.
- CMP-neuNGc + H2O + NADP+ => CMP-N-acetylneuraminate + H+ + NADPH + O2 in the cytosol. MAR04534 (EC 1.14.18.2), no gene assigned. PMID 10052592, 1964451, 2249689. KEGG R01116; MetaNetX MNXR105318.
- CMP-N-acetylneuraminate + PPi <=> CTP + N-acetylneuraminate in the nucleus. MAR04536 (EC 2.7.7.43), encoded by CMAS. PMID 6084482, 9689047. KEGG R01117; MetaNetX MNXR95295.
- ATP + N-acetylgalactosamine => ADP + H+ + N-acetylgalactosamine-1-phosphate in the cytosol. MAR08366, no gene assigned. MetaNetX MNXR95241. Closed in the default model.
- H+ + N-acetylgalactosamine-1-phosphate + UTP => PPi + UDP-N-acetyl-D-galactosamine in the cytosol. MAR08368, no gene assigned. KEGG R10183; MetaNetX MNXR105031. Closed in the default model.
- ITP + N-acetylgalactosamine => H+ + IDP + N-acetylgalactosamine-1-phosphate in the cytosol. MAR08367, no gene assigned. MetaNetX MNXR95242. Closed in the default model.
- H2O + mannose-6-phosphate + PEP => 3-deoxy-D-glycero-D-galacto-2-nonulosonic acid-9-phosphate + Pi in the cytosol. MAR08371, encoded by NANS. MetaNetX MNXR95289.
- 3-deoxy-D-glycero-D-galacto-2-nonulosonic acid-9-phosphate + H2O => 3-deoxy-D-glycero-D-galacto-2-nonulosonic acid + Pi in the cytosol. MAR08372, no gene assigned. MetaNetX MNXR100931.
- chitin-component + H2O => N-acetylglucosamine in the cytosol. MAR08375 (EC 3.2.1.14), encoded by MANSC1 or CHI3L1 or CHIT1 or CHIA. KEGG R00022; MetaNetX MNXR96717. Closed in the default model.
- chitin-component + H2O => N-acetylglucosamine in the extracellular. MAR08376 (EC 3.2.1.14), encoded by CHIA. KEGG R00022; MetaNetX MNXR96731. Closed in the default model.

Genes: CHIT1, CHIA, HEXB, HEXD, HEXA, UXS1, UAP1, UAP1L1, GALE, GNPDA1, GNPDA2, GFPT2, GFPT1, GCK, HKDC1, HK1, HK2, HK3, NAGK, GNE, RENBP, NANS, NANP, CMAS, GNPNAT1, AMDHD2, CEMP1, PGM3, NPL, MANSC1, CHI3L1

Subsystem: Amino sugar and nucleotide sugar metabolism